GCA_013009555.1 (dienerlab/2026_strain_course): purine ribonucleosides degradation
Organism: an organism or community that the file does not name
16 reactions and 3 genes.

1. Adenosine aminohydrolase, EC 3.5.4.4
   H+ + H2O + Adenosine -> NH3 + Inosine  (cytosol)
   Genes: CP046176_1_439
   KEGG R01560; MetaNetX MNXR95432

2. inosine:phosphate alpha-D-ribosyltransferase, EC 2.4.2.1
   Phosphate + Inosine <-> Ribose 1-phosphate + HYXN  (cytosol)
   Genes: CP046176_1_360 or CP046176_1_439
   KEGG R01863; MetaNetX MNXR103347

3. Deoxyinosine:orthophosphate ribosyltransferase, EC 2.4.2.1
   Phosphate + Deoxyinosine <-> HYXN + deoxyribose-1-phosphate  (cytosol)
   Genes: CP046176_1_360 or CP046176_1_439
   KEGG R02748; MetaNetX MNXR103348

4. Deoxyguanosine:orthophosphate ribosyltransferase, EC 2.4.2.1
   Phosphate + Deoxyguanosine <-> Guanine + deoxyribose-1-phosphate  (cytosol)
   Genes: CP046176_1_360 or CP046176_1_439
   KEGG R01969; MetaNetX MNXR103346

5. guanosine:phosphate alpha-D-ribosyltransferase, EC 2.4.2.1
   Phosphate + Guanosine <-> Ribose 1-phosphate + Guanine  (cytosol)
   Genes: CP046176_1_360 or CP046176_1_439
   KEGG R02147; MetaNetX MNXR103345

6. D-Ribose 1,5-phosphomutase, EC 5.4.2.2
   Ribose 1-phosphate <-> ribose-5-phosphate  (cytosol)
   Genes: CP046176_1_2775
   MetaNetX MNXR106810

7. Adenosine:phosphate alpha-D-ribosyltransferase, EC 2.4.2.1
   Phosphate + Adenosine <-> Adenine + Ribose 1-phosphate  (cytosol)
   Genes: CP046176_1_360 or CP046176_1_439
   KEGG R01561; MetaNetX MNXR103343

8. Deoxyadenosine:orthophosphate ribosyltransferase, EC 2.4.2.1
   Phosphate + Deoxyadenosine <-> Adenine + deoxyribose-1-phosphate  (cytosol)
   Genes: CP046176_1_360 or CP046176_1_439
   KEGG R02557; MetaNetX MNXR103344

9. deoxyuridine:orthophosphate 2-deoxy-D-ribosyltransferase, EC 2.4.2.1
   Phosphate + Deoxyuridine <-> Uracil + deoxyribose-1-phosphate  (cytosol)
   Genes: CP046176_1_360 or CP046176_1_439
   KEGG R02484; MetaNetX MNXR97818

10. 2-Deoxy-D-ribose 1-phosphate 1,5-phosphomutase, EC 5.4.2.7
   deoxyribose-1-phosphate <-> deoxyribose-5-phosphate  (cytosol)
   KEGG R02749; MetaNetX MNXR103116

11. purine-nucleoside:phosphate ribosyltransferase, EC 2.4.2.1
   Phosphate + Nebularine <-> Ribose 1-phosphate + Purine  (cytosol)
   Genes: CP046176_1_360 or CP046176_1_439
   KEGG R08368; MetaNetX MNXR103350

12. D-Ribose 1,5-phosphomutase, EC 5.4.2.2
   Ribose 1-phosphate <-> alpha-D-Ribose 5-phosphate  (cytosol)
   Genes: CP046176_1_2775

13. N-Ribosylnicotinamide:orthophosphate ribosyltransferase, EC 2.4.2.1
   Phosphate + N-Ribosylnicotinamide -> H+ + Ribose 1-phosphate + Nicotinamide  (cytosol)
   Genes: CP046176_1_360 or CP046176_1_439
   KEGG R02294; MetaNetX MNXR103048

14. Nicotinate D-ribonucleoside:orthophosphate ribosyltransferase, EC 2.4.2.1
   Phosphate + Nicotinate D-ribonucleoside -> H+ + Ribose 1-phosphate + Niacin  (cytosol)
   Genes: CP046176_1_360 or CP046176_1_439
   KEGG R02295; MetaNetX MNXR102011

15. Xanthosine:orthophosphate ribosyltransferase, EC 2.4.2.1
   Phosphate + Xanthosine -> Ribose 1-phosphate + XAN  (cytosol)
   Genes: CP046176_1_360 or CP046176_1_439
   KEGG R02297; MetaNetX MNXR103349

16. Deoxyadenosine aminohydrolase, EC 3.5.4.4
   H+ + H2O + Deoxyadenosine -> NH3 + Deoxyinosine  (cytosol)
   Genes: CP046176_1_439
   KEGG R02556; MetaNetX MNXR97076